One subsystem of bin_007 (David-Lee86/min-com-choc), a genome-scale metabolic model of an organism or community that the file does not name: 6 reactions and 6 genes.

1. ICL
   D-threo-isocitrate -> glyoxylate + succinate  (cytosol)
   Genes: bin_007_contig17_80170_81474_+

2. L-Malate glyoxylate-lyase (CoA-acetylating)
   acetyl-CoA + H2O + glyoxylate -> H+ + (S)-malate + coenzyme A  (cytosol)
   Genes: (bin_007_contig17_79589_80116_+) or (bin_007_contig17_79193_79519_+) or (bin_007_contig17_78494_79180_+)

3. (S)-malate:NAD+ oxidoreductase
   (S)-malate + NAD+ <-> oxaloacetate + NADH + H+  (cytosol)
   Genes: bin_007_contig28_98038_98361_+

4. Citrate oxaloacetate-lyase ((pro-3S)-CH2COO- -> acetyl-CoA)
   acetyl-CoA + H2O + oxaloacetate -> citrate + coenzyme A + H+  (cytosol)
   Genes: bin_007_contig30_10072_11367_-

5. citrate hydro-lyase
   citrate <-> cis-aconitate + H2O  (cytosol)

6. cis-aconitate hydratase
   cis-aconitate + H2O <-> D-threo-isocitrate  (cytosol)

Genes: bin_007_contig17_80170_81474_+, bin_007_contig17_79589_80116_+, bin_007_contig17_79193_79519_+, bin_007_contig17_78494_79180_+, bin_007_contig30_10072_11367_-, bin_007_contig28_98038_98361_+

Subsystem: glyoxylate cycle